Pathway: Riboflavin metabolism - Lactococcus lactis subsp. cremoris SK11
KEGG pathway llc00740
Organism: Lactococcus lactis subsp. cremoris SK11 (Prokaryotes > Bacteria > Bacilli > Lactococcus)
Derived from the reference map by orthology, which does not show that the pathway is active here.
Class: Metabolism > Metabolism of cofactors and vitamins

Riboflavin biosynthesis, plants and bacteria, GTP => riboflavin/FMN/FAD (module M00125, partly present):
1) GTP => 2,5-Diamino-6-(5-phospho-D-ribosylamino)pyrimidin-4(3H)-one. GTP + 4 H2O <=> Formate + 2,5-Diamino-6-(5-phospho-D-ribosylamino)pyrimidin-4(3H)-one + 2 Orthophosphate (R00425, EC 3.5.4.25). Catalysed by 3,4-dihydroxy 2-butanone 4-phosphate synthase / GTP cyclohydrolase II: LACR_1074.
2) 2,5-Diamino-6-(5-phospho-D-ribosylamino)pyrimidin-4(3H)-one => 5-Amino-6-(5'-phosphoribosylamino)uracil. Reaction R03459. No gene is listed for this step.
3) 5-Amino-6-(5'-phosphoribosylamino)uracil => 5-Amino-6-(5'-phospho-D-ribitylamino)uracil. Reaction R03458. No gene is listed for this step.
4) 5-Amino-6-(5'-phospho-D-ribitylamino)uracil => 5-Amino-6-(1-D-ribitylamino)uracil. 5-Amino-6-(5'-phospho-D-ribitylamino)uracil + H2O <=> 5-Amino-6-(1-D-ribitylamino)uracil + Orthophosphate (R07280, EC 3.1.3.104). Catalysed by 5-amino-6-(5-phospho-D-ribitylamino)uracil phosphatase: LACR_1895.
5) New starting compound: D-Ribulose 5-phosphate => L-3,4-Dihydroxybutan-2-one 4-phosphate. D-Ribulose 5-phosphate <=> L-3,4-Dihydroxybutan-2-one 4-phosphate + Formate (R07281, EC 4.1.99.12). Catalysed by 3,4-dihydroxy 2-butanone 4-phosphate synthase / GTP cyclohydrolase II: LACR_1074.
6) 5-Amino-6-(1-D-ribitylamino)uracil + L-3,4-Dihydroxybutan-2-one 4-phosphate => 6,7-Dimethyl-8-(D-ribityl)lumazine. 5-Amino-6-(1-D-ribitylamino)uracil + L-3,4-Dihydroxybutan-2-one 4-phosphate <=> 6,7-Dimethyl-8-(D-ribityl)lumazine + 2 H2O + Orthophosphate (R04457, EC 2.5.1.78). Catalysed by 6,7-dimethyl-8-ribityllumazine synthase: LACR_1075.
7) 6,7-Dimethyl-8-(D-ribityl)lumazine => Riboflavin. 2 6,7-Dimethyl-8-(D-ribityl)lumazine <=> Riboflavin + 5-Amino-6-(1-D-ribitylamino)uracil (R00066, EC 2.5.1.9). Catalysed by riboflavin synthase: LACR_1073.
8) Riboflavin => FMN. ATP + Riboflavin <=> ADP + FMN (R00549, EC 2.7.1.26). Catalysed by riboflavin kinase / FMN adenylyltransferase: LACR_1238.
9) FMN => FAD. ATP + FMN <=> Diphosphate + FAD (R00161, EC 2.7.7.2). Catalysed by riboflavin kinase / FMN adenylyltransferase: LACR_1238.

Further reactions:
* FMN => Reduced FMN. Reduced FMN + NADP+ <=> FMN + NADPH + H+ (R05706, EC 1.5.1.38). Catalysed by FMN reductase (NADPH): LACR_0613.
* Dimethylallyl diphosphate => Dimethylallyl phosphate. Dimethylallyl diphosphate + H2O <=> Dimethylallyl phosphate + Orthophosphate (R12896, EC 3.6.1.-). Catalysed by ADP-ribose diphosphatase: LACR_2078.
* Prenol => Dimethylallyl phosphate. Prenol + ATP <=> Dimethylallyl phosphate + ADP (R12897, EC 2.7.1.-). Catalysed by hydroxyethylthiazole kinase: LACR_1377.
